One subsystem of Model Exported from COBRA Toolbox (emilpaulitz/PCM), a genome-scale metabolic model of an organism or community that the file does not name: 3 reactions and 19 genes.

reaction | equation | compartment | EC | gene rule | PMID
L-tyrosine:2-oxoglutarate aminotransferase | alpha-Ketoglutarate, 2-Oxoglutarate + H+, proton + L-Tyrosine <=> Glutamate + 3-(4-Hydroxyphenyl)pyruvate | chloroplast | 2.6.1.1, 2.6.1.9 | LOC110898604 or LOC110911986 or LOC110923256 or lcl_NC_035434.2_prot_XP_022023098.1_2455 or lcl_NC_035438.2_prot_XP_021971017.1_3705 or lcl_NC_035438.2_prot_XP_021971018.1_3704 or lcl_NC_035444.2_prot_XP_021996618.1_182 or lcl_NC_035445.2_prot_XP_022001100.1_2074 or lcl_NC_035445.2_prot_XP_022001101.1_2075 | -
4-hydroxyphenylpyruvate:oxygen oxidoreductase (hydroxylating,decarboxylating); 1.13.11.27 | O2, oxygen + 3-(4-Hydroxyphenyl)pyruvate => CO2, carbon dioxide + Homogentisate | chloroplast | 1.13.11.27 | AT1G06570 | -
4-fumarylacetoacetate fumarylhydrolase | 2 H+, proton + Fumarate + Acetoacetate => H2O, water + 4-Fumarylacetoacetate | chloroplast | 3.7.1.2 | GRMZM2G177937_T02.CDS or GRMZM2G177937_T01.CDS or GRMZM2G177937_T03.CDS or GRMZM2G088305_T01.CDS or GRMZM2G029566_T02.CDS or GRMZM2G093359_T02.CDS or GRMZM2G029566_T01.CDS or GRMZM2G093359_T01.CDS or GRMZM2G029566_T03.CDS | -

Subsystem: MetaCyc:L-tyrosine degradation I